Transport, periplasmatic in Shigella dysenteriae CDC 74 1112 (part 3 of 6)
Subsystem of AGORA2 Shigella dysenteriae CDC 74 1112, a genome-scale metabolic model of Shigella dysenteriae CDC 74 1112, version 2.01. It holds 1024 reactions.

reaction | equation | compartment | EC | gene rule | PMID
CVM23GLUCt2pp: Glucuronate transport in via proton symport cerivastatin-M23-glucuronide, periplasmatic | cerivastatin-M23-glucuronide [periplasm] + proton [periplasm] → cerivastatin-M23-glucuronide [cytosol] + proton [cytosol] | several | - | - | -
CYTDtex: Cytidine diffusion extracellular to periplasm | Cytidine [extracellular space] ⇌ Cytidine [periplasm] | several | - | - | -
CYTDt2pp: cytidine transport in via proton symport, periplasmatic | Cytidine [periplasm] + proton [periplasm] → Cytidine [cytosol] + proton [cytosol] | several | - | - | -
CYTDt4pp: Cytidine Transport in via Sodium Symport, periplasmatic | Cytidine [periplasm] + Sodium [periplasm] → Cytidine [cytosol] + Sodium [cytosol] | several | - | - | -
CZPtex: Clonazepam diffusion extracellular to periplasm | Clonazepam [extracellular space] ⇌ Clonazepam [periplasm] | several | - | - | -
DAA_GLCtex: Deaminated Amiodarone Glucuronide (M14) diffusion extracellular to periplasm | Deaminated Amiodarone Glucuronide (M14) [extracellular space] ⇌ Deaminated Amiodarone Glucuronide (M14) [periplasm] | several | - | - | -
DAA_GLCt2pp: Glucuronate transport in via proton symport Deaminated Amiodarone Glucuronide (M14), periplasmatic | Deaminated Amiodarone Glucuronide (M14) [periplasm] + proton [periplasm] → Deaminated Amiodarone Glucuronide (M14) [cytosol] + proton [cytosol] | several | - | - | -
DAAtepp: beta-glucuronidase reaction product export Deaminated Amiodarone (M5), periplasmatic | Deaminated Amiodarone (M5) [cytosol] → Deaminated Amiodarone (M5) [periplasm] | several | - | - | -
DAAtex: Deaminated Amiodarone (M5) diffusion extracellular to periplasm | Deaminated Amiodarone (M5) [extracellular space] ⇌ Deaminated Amiodarone (M5) [periplasm] | several | - | - | -
DAD_2tex: 2-deoxyadenosine diffusion extracellular to periplasm | 2-deoxyadenosine [extracellular space] ⇌ 2-deoxyadenosine [periplasm] | several | - | - | -
DADNt2rpp: deoxyadenosine transport in via proton symport reversible, periplasmatic | 2-deoxyadenosine [periplasm] + proton [periplasm] ⇌ 2-deoxyadenosine [cytosol] + proton [cytosol] | several | - | - | -
DCF_GLCtex: Diclofenac Acyl Glucuronide diffusion extracellular to periplasm | Diclofenac Acyl Glucuronide [extracellular space] ⇌ Diclofenac Acyl Glucuronide [periplasm] | several | - | - | -
DCF_GLCt2pp: Glucuronate transport in via proton symport Diclofenac Acyl Glucuronide, periplasmatic | Diclofenac Acyl Glucuronide [periplasm] + proton [periplasm] → Diclofenac Acyl Glucuronide [cytosol] + proton [cytosol] | several | - | - | -
DCFtepp: beta-glucuronidase reaction product export Diclofenac, periplasmatic | Diclofenac [cytosol] → Diclofenac [periplasm] | several | - | - | -
DCFtex: Diclofenac diffusion extracellular to periplasm | Diclofenac [extracellular space] ⇌ Diclofenac [periplasm] | several | - | - | -
DCYTtex: Deoxycytidine diffusion extracellular to periplasm | Deoxycytidine [extracellular space] ⇌ Deoxycytidine [periplasm] | several | - | - | -
DCYTt2rpp: deoxycytidine transport in via proton symport reversible, periplasmatic | Deoxycytidine [periplasm] + proton [periplasm] ⇌ Deoxycytidine [cytosol] + proton [cytosol] | several | - | - | -
DDEA_GLCtex: Di-N-Desethylamiodarone Glucuronide Conjugate (DDEA_Glc)  diffusion extracellular to periplasm | Di-N-Desethylamiodarone Glucuronide Conjugate (DDEA_Glc) [extracellular space] ⇌ Di-N-Desethylamiodarone Glucuronide Conjugate (DDEA_Glc) [periplasm] | several | - | - | -
DDEA_GLCt2pp: Glucuronate transport in via proton symport Di-N-Desethylamiodarone Glucuronide Conjugate (DDEA_Glc), periplasmatic | Di-N-Desethylamiodarone Glucuronide Conjugate (DDEA_Glc) [periplasm] + proton [periplasm] → Di-N-Desethylamiodarone Glucuronide Conjugate (DDEA_Glc) [cytosol] + proton [cytosol] | several | - | - | -
DDEAtepp: beta-glucuronidase reaction product export Di-N-Desethylamiodarone (DDEA), periplasmatic | Di-N-Desethylamiodarone (DDEA) [cytosol] → Di-N-Desethylamiodarone (DDEA) [periplasm] | several | - | - | -
DDEAtex: Di-N-Desethylamiodarone (DDEA)  diffusion extracellular to periplasm | Di-N-Desethylamiodarone (DDEA) [extracellular space] ⇌ Di-N-Desethylamiodarone (DDEA) [periplasm] | several | - | - | -
DES_ASTZL_GLCtex: Desmethylastemozole Glucuronide diffusion extracellular to periplasm | Desmethylastemozole Glucuronide [extracellular space] ⇌ Desmethylastemozole Glucuronide [periplasm] | several | - | - | -
DES_ASTZL_GLCt2pp: Glucuronate transport in via proton symport Desmethylastemozole Glucuronide, periplasmatic | Desmethylastemozole Glucuronide [periplasm] + proton [periplasm] → Desmethylastemozole Glucuronide [cytosol] + proton [cytosol] | several | - | - | -
DES_ASTZLtepp: beta-glucuronidase reaction product export Desmethylastemizole, periplasmatic | Desmethylastemizole [cytosol] → Desmethylastemizole [periplasm] | several | - | - | -
DES_ASTZLtex: Desmethylastemizole diffusion extracellular to periplasm | Desmethylastemizole [extracellular space] ⇌ Desmethylastemizole [periplasm] | several | - | - | -
DFDCYTDtex: Gemcitabine diffusion extracellular to periplasm | Gemcitabine [extracellular space] ⇌ Gemcitabine [periplasm] | several | - | - | -
DFDCYTDDepp: Cytidine Deaminase (Gemcitabine), periplasmatic | Gemcitabine + Water + proton → 2,2-Difluorodeoxyuridine + Ammonium | periplasm | - | - | -
DFDURItex: 2,2-Difluorodeoxyuridine diffusion extracellular to periplasm | 2,2-Difluorodeoxyuridine [extracellular space] ⇌ 2,2-Difluorodeoxyuridine [periplasm] | several | - | - | -
DGSNtex: Deoxyguanosine diffusion extracellular to periplasm | Deoxyguanosine [extracellular space] ⇌ Deoxyguanosine [periplasm] | several | - | - | -
DGSNt2pp: deoxyguanosine transport in via proton symport, periplasmatic | Deoxyguanosine [periplasm] + proton [periplasm] → Deoxyguanosine [cytosol] + proton [cytosol] | several | - | - | -
DH5FURAtex: 5,6-Dihydro-5-fluorouracil diffusion extracellular to periplasm | 5,6-Dihydro-5-fluorouracil [extracellular space] ⇌ 5,6-Dihydro-5-fluorouracil [periplasm] | several | - | - | -
DH5FURAtpp: 5,6-Dihydro 5-Fluoro Uracil Transport via Faciliated Diffusion, periplasmatic | 5,6-Dihydro-5-fluorouracil [periplasm] ⇌ 5,6-Dihydro-5-fluorouracil [cytosol] | several | - | - | -
DHPPPNtex: 3-(2,3-Dihydroxyphenyl)propanoate diffusion extracellular to periplasm | 3-(2,3-Dihydroxyphenyl)propanoate [extracellular space] ⇌ 3-(2,3-Dihydroxyphenyl)propanoate [periplasm] | several | - | - | -
DHPPPNt2rpp: 3-(2,3-Dihydroxyphenyl)propanoate transport in via proton symport reversible, periplasmatic | 3-(2,3-Dihydroxyphenyl)propanoate [periplasm] + proton [periplasm] ⇌ 3-(2,3-Dihydroxyphenyl)propanoate [cytosol] + proton [cytosol] | several | - | - | -
DIGOXIN_GLCtex: Digoxin 16-Glucuronide diffusion extracellular to periplasm | Digoxin 16-Glucuronide [extracellular space] ⇌ Digoxin 16-Glucuronide [periplasm] | several | - | - | -
DIGOXIN_GLCt2pp: Glucuronate transport in via proton symport Digoxin 16-Glucuronide, periplasmatic | Digoxin 16-Glucuronide [periplasm] + proton [periplasm] → Digoxin 16-Glucuronide [cytosol] + proton [cytosol] | several | - | - | -
DIGOXINtepp: beta-glucuronidase reaction product export Digoxin, periplasmatic | Digoxin [cytosol] → Digoxin [periplasm] | several | - | - | -
DIGOXINtex: Digoxin diffusion extracellular to periplasm | Digoxin [extracellular space] ⇌ Digoxin [periplasm] | several | - | - | -
DINtex: Deoxyinosine diffusion extracellular to periplasm | Deoxyinosine [extracellular space] ⇌ Deoxyinosine [periplasm] | several | - | - | -
DINSt2pp: deoxyinosine transport in via proton symport, periplasmatic | Deoxyinosine [periplasm] + proton [periplasm] → Deoxyinosine [cytosol] + proton [cytosol] | several | - | - | -
DLB_GLCtex: Deleobuvir Glucuronide diffusion extracellular to periplasm | Deleobuvir Glucuronide [extracellular space] ⇌ Deleobuvir Glucuronide [periplasm] | several | - | - | -
DLB_GLCt2pp: Glucuronate transport in via proton symport Deleobuvir Glucuronide, periplasmatic | Deleobuvir Glucuronide [periplasm] + proton [periplasm] → Deleobuvir Glucuronide [cytosol] + proton [cytosol] | several | - | - | -
DLBtepp: beta-glucuronidase reaction product export Deleobuvir, periplasmatic | Deleobuvir [cytosol] → Deleobuvir [periplasm] | several | - | - | -
DLBtex: Deleobuvir diffusion extracellular to periplasm | Deleobuvir [extracellular space] ⇌ Deleobuvir [periplasm] | several | - | - | -
DMSOtex: Dimethyl sulfoxide diffusion extracellular to periplasm | Dimethyl sulfoxide [extracellular space] ⇌ Dimethyl sulfoxide [periplasm] | several | - | - | -
DMStex: Dimethyl sulfide diffusion extracellular to periplasm | Dimethyl sulfide [extracellular space] ⇌ Dimethyl sulfide [periplasm] | several | - | - | -
DNPZ_5DEStepp: beta-glucuronidase reaction product export 5-O-Desmethyl Donepezil, periplasmatic | 5-O-Desmethyl Donepezil [cytosol] → 5-O-Desmethyl Donepezil [periplasm] | several | - | - | -
DNPZ_5DEStex: 5-O-Desmethyl Donepezil diffusion extracellular to periplasm | 5-O-Desmethyl Donepezil [extracellular space] ⇌ 5-O-Desmethyl Donepezil [periplasm] | several | - | - | -
DNPZ_6DEStepp: beta-glucuronidase reaction product export 6-O-Desmethyldonepezil, periplasmatic | 6-O-Desmethyldonepezil [cytosol] → 6-O-Desmethyldonepezil [periplasm] | several | - | - | -
DNPZ_6DEStex: 6-O-Desmethyldonepezil diffusion extracellular to periplasm | 6-O-Desmethyldonepezil [extracellular space] ⇌ 6-O-Desmethyldonepezil [periplasm] | several | - | - | -
DNPZ_M11tex: Donepezil Metabolite M11 diffusion extracellular to periplasm | Donepezil Metabolite M11 [extracellular space] ⇌ Donepezil Metabolite M11 [periplasm] | several | - | - | -
DNPZ_M11t2pp: Glucuronate transport in via proton symport Donepezil Metabolite M11, periplasmatic | Donepezil Metabolite M11 [periplasm] + proton [periplasm] → Donepezil Metabolite M11 [cytosol] + proton [cytosol] | several | - | - | -
DNPZ_M12tex: Donepezil Metabolite M12 diffusion extracellular to periplasm | Donepezil Metabolite M12 [extracellular space] ⇌ Donepezil Metabolite M12 [periplasm] | several | - | - | -
DNPZ_M12t2pp: Glucuronate transport in via proton symport Donepezil Metabolite M12, periplasmatic | Donepezil Metabolite M12 [periplasm] + proton [periplasm] → Donepezil Metabolite M12 [cytosol] + proton [cytosol] | several | - | - | -
DNPZ_M13tex: Donepezil Metabolite M13 diffusion extracellular to periplasm | Donepezil Metabolite M13 [extracellular space] ⇌ Donepezil Metabolite M13 [periplasm] | several | - | - | -
DNPZ_M13t2pp: Glucuronate transport in via proton symport Donepezil Metabolite M13, periplasmatic | Donepezil Metabolite M13 [periplasm] + proton [periplasm] → Donepezil Metabolite M13 [cytosol] + proton [cytosol] | several | - | - | -
DNPZ_M14tex: Donepezil Metabolite M14 diffusion extracellular to periplasm | Donepezil Metabolite M14 [extracellular space] ⇌ Donepezil Metabolite M14 [periplasm] | several | - | - | -
DNPZ_M14t2pp: Glucuronate transport in via proton symport Donepezil Metabolite M14, periplasmatic | Donepezil Metabolite M14 [periplasm] + proton [periplasm] → Donepezil Metabolite M14 [cytosol] + proton [cytosol] | several | - | - | -
DNPZ_M9tepp: beta-glucuronidase reaction product export Donepezil Metabolite M9, periplasmatic | Donepezil Metabolite M9 [cytosol] → Donepezil Metabolite M9 [periplasm] | several | - | - | -
DNPZ_M9tex: Donepezil Metabolite M9 diffusion extracellular to periplasm | Donepezil Metabolite M9 [extracellular space] ⇌ Donepezil Metabolite M9 [periplasm] | several | - | - | -
DOH_ETR_GLCtex: Etravarine Dihydroxylated Glucuronide diffusion extracellular to periplasm | Etravarine Dihydroxylated Glucuronide [extracellular space] ⇌ Etravarine Dihydroxylated Glucuronide [periplasm] | several | - | - | -
DOH_ETR_GLCt2pp: Glucuronate transport in via proton symport Etravarine Dihydroxylated Glucuronide, periplasmatic | Etravarine Dihydroxylated Glucuronide [periplasm] + proton [periplasm] → Etravarine Dihydroxylated Glucuronide [cytosol] + proton [cytosol] | several | - | - | -
DOH_ETRtepp: beta-glucuronidase reaction product export Etravarine Dihydroxylated (M4  M5  M6), periplasmatic | Etravarine Dihydroxylated (M4, M5, M6) [cytosol] → Etravarine Dihydroxylated (M4, M5, M6) [periplasm] | several | - | - | -
DOH_ETRtex: Etravarine Dihydroxylated (M4, M5, M6) diffusion extracellular to periplasm | Etravarine Dihydroxylated (M4, M5, M6) [extracellular space] ⇌ Etravarine Dihydroxylated (M4, M5, M6) [periplasm] | several | - | - | -
DOH_VCZ_GLCtex: Dihydroxyvoriconazole Glucuronide diffusion extracellular to periplasm | Dihydroxyvoriconazole Glucuronide [extracellular space] ⇌ Dihydroxyvoriconazole Glucuronide [periplasm] | several | - | - | -
DOH_VCZ_GLCt2pp: Glucuronate transport in via proton symport Dihydroxyvoriconazole Glucuronide, periplasmatic | Dihydroxyvoriconazole Glucuronide [periplasm] + proton [periplasm] → Dihydroxyvoriconazole Glucuronide [cytosol] + proton [cytosol] | several | - | - | -
DOH_VCZtepp: beta-glucuronidase reaction product export Dihydroxyvoriconazole, periplasmatic | Dihydroxyvoriconazole [cytosol] → Dihydroxyvoriconazole [periplasm] | several | - | - | -
DOH_VCZtex: Dihydroxyvoriconazole diffusion extracellular to periplasm | Dihydroxyvoriconazole [extracellular space] ⇌ Dihydroxyvoriconazole [periplasm] | several | - | - | -
DRIBtex: 2-deoxy-D-ribose diffusion extracellular to periplasm | 2-deoxy-D-ribose [extracellular space] ⇌ 2-deoxy-D-ribose [periplasm] | several | - | - | -
DRIBabcpp: Deoxyribose transport via ABC system, periplasmatic | ATP [cytosol] + 2-deoxy-D-ribose [periplasm] + Water [cytosol] → ADP [cytosol] + 2-deoxy-D-ribose [cytosol] + proton [cytosol] + hydrogenphosphate [cytosol] | several | - | - | -
DURItex: Deoxyuridine diffusion extracellular to periplasm | Deoxyuridine [extracellular space] ⇌ Deoxyuridine [periplasm] | several | - | - | -
DURIt2pp: deoxyuridine transport in via proton symport, periplasmatic | Deoxyuridine [periplasm] + proton [periplasm] → Deoxyuridine [cytosol] + proton [cytosol] | several | - | - | -
DXO_GLCtex: Dextrorphan O-Glucuronide diffusion extracellular to periplasm | Dextrorphan O-Glucuronide [extracellular space] ⇌ Dextrorphan O-Glucuronide [periplasm] | several | - | - | -
DXO_GLCt2pp: Glucuronate transport in via proton symport Dextrorphan O-Glucuronide, periplasmatic | Dextrorphan O-Glucuronide [periplasm] + proton [periplasm] → Dextrorphan O-Glucuronide [cytosol] + proton [cytosol] | several | - | - | -
DXOtepp: beta-glucuronidase reaction product export Dextrorphan, periplasmatic | Dextrorphan [cytosol] → Dextrorphan [periplasm] | several | - | - | -
DXOtex: Dextrorphan diffusion extracellular to periplasm | Dextrorphan [extracellular space] ⇌ Dextrorphan [periplasm] | several | - | - | -
EFV_GLCtex: Efavirenz Glucuronide diffusion extracellular to periplasm | Efavirenz Glucuronide [extracellular space] ⇌ Efavirenz Glucuronide [periplasm] | several | - | - | -
EFV_GLCt2pp: Glucuronate transport in via proton symport Efavirenz Glucuronide, periplasmatic | Efavirenz Glucuronide [periplasm] + proton [periplasm] → Efavirenz Glucuronide [cytosol] + proton [cytosol] | several | - | - | -
EFVtepp: beta-glucuronidase reaction product export Efavirenz, periplasmatic | Efavirenz [cytosol] → Efavirenz [periplasm] | several | - | - | -
EFVtex: Efavirenz diffusion extracellular to periplasm | Efavirenz [extracellular space] ⇌ Efavirenz [periplasm] | several | - | - | -
ELTR_GLCtex: Eltrombopag Glucuronide (M2) diffusion extracellular to periplasm | Eltrombopag Glucuronide (M2) [extracellular space] ⇌ Eltrombopag Glucuronide (M2) [periplasm] | several | - | - | -
ELTR_GLCt2pp: Glucuronate transport in via proton symport Eltrombopag Glucuronide (M2), periplasmatic | Eltrombopag Glucuronide (M2) [periplasm] + proton [periplasm] → Eltrombopag Glucuronide (M2) [cytosol] + proton [cytosol] | several | - | - | -
ELTR_M3tex: Eltrombopag M3 (Glucuronide Conjugate) diffusion extracellular to periplasm | Eltrombopag M3 (Glucuronide Conjugate) [extracellular space] ⇌ Eltrombopag M3 (Glucuronide Conjugate) [periplasm] | several | - | - | -
ELTR_M3t2pp: Glucuronate transport in via proton symport Eltrombopag M3 (Glucuronide Conjugate), periplasmatic | Eltrombopag M3 (Glucuronide Conjugate) [periplasm] + proton [periplasm] → Eltrombopag M3 (Glucuronide Conjugate) [cytosol] + proton [cytosol] | several | - | - | -
ELTR_M4tex: Eltrombopag M4 (Glucuronide Conjugate) diffusion extracellular to periplasm | Eltrombopag M4 (Glucuronide Conjugate) [extracellular space] ⇌ Eltrombopag M4 (Glucuronide Conjugate) [periplasm] | several | - | - | -
ELTR_M4t2pp: Glucuronate transport in via proton symport Eltrombopag M4 (Glucuronide Conjugate), periplasmatic | Eltrombopag M4 (Glucuronide Conjugate) [periplasm] + proton [periplasm] → Eltrombopag M4 (Glucuronide Conjugate) [cytosol] + proton [cytosol] | several | - | - | -
ELTRtepp: beta-glucuronidase reaction product export Eltrombopag, periplasmatic | Eltrombopag [cytosol] → Eltrombopag [periplasm] | several | - | - | -
ELTRtex: Eltrombopag diffusion extracellular to periplasm | Eltrombopag [extracellular space] ⇌ Eltrombopag [periplasm] | several | - | - | -
ESTRADIOLGLCtex: 17beta-estradiol 3-glucosiduronic acid diffusion extracellular to periplasm | 17beta-estradiol 3-glucosiduronic acid [extracellular space] ⇌ 17beta-estradiol 3-glucosiduronic acid [periplasm] | several | - | - | -
ESTRADIOLGLCt2ipp: Glucuronate transport in via proton symport estradiol-17-glucuronide, periplasmatic | 17beta-estradiol 3-glucosiduronic acid [periplasm] + proton [periplasm] → 17beta-estradiol 3-glucosiduronic acid [cytosol] + proton [cytosol] | several | - | - | -
ESTRADIOLtepp: beta-glucuronidase reaction product export estradiol, periplasmatic | Estradiol c [cytosol] → Estradiol c [periplasm] | several | - | - | -
ESTRADIOLtex: estradiol diffusion extracellular to periplasm | Estradiol c [extracellular space] ⇌ Estradiol c [periplasm] | several | - | - | -
ESTRIOLGLCtex: 16-Glucuronide-estriol diffusion extracellular to periplasm | 16-Glucuronide-estriol [extracellular space] ⇌ 16-Glucuronide-estriol [periplasm] | several | - | - | -
ESTRIOLGLCt2pp: Glucuronate transport in via proton symport estriol-16-glucuronide, periplasmatic | 16-Glucuronide-estriol [periplasm] + proton [periplasm] → 16-Glucuronide-estriol [cytosol] + proton [cytosol] | several | - | - | -
ESTRIOLtepp: beta-glucuronidase reaction product export estriol, periplasmatic | Estriol c [cytosol] → Estriol c [periplasm] | several | - | - | -
ESTRIOLtex: estriol diffusion extracellular to periplasm | Estriol c [extracellular space] ⇌ Estriol c [periplasm] | several | - | - | -
ESTRONEGLCtex: estrone 3-glucosiduronic acid diffusion extracellular to periplasm | estrone 3-glucosiduronic acid [extracellular space] ⇌ estrone 3-glucosiduronic acid [periplasm] | several | - | - | -
ESTRONEGLCt2pp: Glucuronate transport in via proton symport Estrone-3-glucuronide, periplasmatic | estrone 3-glucosiduronic acid [periplasm] + proton [periplasm] → estrone 3-glucosiduronic acid [cytosol] + proton [cytosol] | several | - | - | -
ESTRONEtex: estrone diffusion extracellular to periplasm | Estrone cytosol [extracellular space] ⇌ Estrone cytosol [periplasm] | several | - | - | -
ESTRONEtpp: beta-glucuronidase reaction product export estrone, periplasmatic | Estrone cytosol [cytosol] → Estrone cytosol [periplasm] | several | - | - | -
ETOHtex: ethanol diffusion extracellular to periplasm | Ethanol [extracellular space] ⇌ Ethanol [periplasm] | several | - | - | -
ETOHt2rpp: ethanol reversible transport via proton symport, periplasmatic | Ethanol [periplasm] + proton [periplasm] ⇌ Ethanol [cytosol] + proton [cytosol] | several | - | - | -
EZTMB_GLCtex: Ezetimibe Glucuronide diffusion extracellular to periplasm | Ezetimibe Glucuronide [extracellular space] ⇌ Ezetimibe Glucuronide [periplasm] | several | - | - | -
EZTMB_GLCt2pp: Glucuronate transport in via proton symport Ezetimibe Glucuronide, periplasmatic | Ezetimibe Glucuronide [periplasm] + proton [periplasm] → Ezetimibe Glucuronide [cytosol] + proton [cytosol] | several | - | - | -
EZTMBtepp: beta-glucuronidase reaction product export Ezetimibe, periplasmatic | Ezetimibe [cytosol] → Ezetimibe [periplasm] | several | - | - | -
EZTMBtex: Ezetimibe diffusion extracellular to periplasm | Ezetimibe [extracellular space] ⇌ Ezetimibe [periplasm] | several | - | - | -
FE2tex: Fe2+ diffusion extracellular to periplasm | Fe2+ [extracellular space] ⇌ Fe2+ [periplasm] | several | - | - | -
FE2abcpp: iron (II) transport via ABC system, periplasmatic | ATP [cytosol] + Fe2+ [periplasm] + Water [cytosol] → ADP [cytosol] + Fe2+ [cytosol] + proton [cytosol] + hydrogenphosphate [cytosol] | several | - | - | -
FE3tex: Fe3+ diffusion extracellular to periplasm | Fe3+ [extracellular space] ⇌ Fe3+ [periplasm] | several | - | - | -
FE3abcpp: iron (III) transport via ABC system, periplasmatic | ATP [cytosol] + Fe3+ [periplasm] + Water [cytosol] → ADP [cytosol] + Fe3+ [cytosol] + proton [cytosol] + hydrogenphosphate [cytosol] | several | 3.6.3.30 | - | -
FE3t4pp: iron III transport, periplasmatic | Fe3+ [periplasm] → Fe3+ [cytosol] | several | - | - | -
FECRMtex: Ferrichrome diffusion extracellular to periplasm | Ferrichrome [extracellular space] ⇌ Ferrichrome [periplasm] | several | - | - | -
FECRMabcpp: Ferrichrome transport via ABC module, periplasmatic | ATP [cytosol] + Ferrichrome [periplasm] + Water [cytosol] → ADP [cytosol] + Ferrichrome [cytosol] + proton [cytosol] + hydrogenphosphate [cytosol] | several | 3.6.3.34 | - | -
FORtex: Formate diffusion extracellular to periplasm | Formate [extracellular space] ⇌ Formate [periplasm] | several | - | - | -
FORt2rpp: formate transport in via proton symport, periplasmatic | Formate [periplasm] + proton [periplasm] ⇌ Formate [cytosol] + proton [cytosol] | several | - | - | -
FRUtex: D-Fructose diffusion extracellular to periplasm | D-Fructose [extracellular space] ⇌ D-Fructose [periplasm] | several | - | - | -
FRUptspp: D-fructose transport via PEP:Pyr PTS, periplasmatic | D-Fructose [periplasm] + Phosphoenolpyruvate [cytosol] → D-Fructose 1-phosphate [cytosol] + Pyruvate [cytosol] | several | - | - | -
FUC1P_Ltex: L-Fucose 1-phosphate diffusion extracellular to periplasm | L-Fucose 1-phosphate [extracellular space] ⇌ L-Fucose 1-phosphate [periplasm] | several | - | - | -
F1PPtpp: Fucose 1-phosphate transport via phosphate antiport, periplasmatic | L-Fucose 1-phosphate [periplasm] + 2 hydrogenphosphate [cytosol] ⇌ L-Fucose 1-phosphate [cytosol] + 2 hydrogenphosphate [periplasm] | several | - | - | -
FUMtex: Fumarate diffusion extracellular to periplasm | Fumarate [extracellular space] ⇌ Fumarate [periplasm] | several | - | - | -
FUMt2_2pp: Fumarate transport via proton symport (2 H), periplasmatic | Fumarate [periplasm] + 2 proton [periplasm] → Fumarate [cytosol] + 2 proton [cytosol] | several | - | - | -
FUMtpp: Fumarate transport via diffusion, periplasmatic | Fumarate [cytosol] ⇌ Fumarate [periplasm] | several | - | - | -
FVSGLUCtex: fluvstatin-glucuronide diffusion extracellular to periplasm | fluvstatin-glucuronide [extracellular space] ⇌ fluvstatin-glucuronide [periplasm] | several | - | - | -
FVSGLUCt2pp: Glucuronate transport in via proton symport fluvstatin-glucuronide, periplasmatic | fluvstatin-glucuronide [periplasm] + proton [periplasm] → fluvstatin-glucuronide [cytosol] + proton [cytosol] | several | - | - | -
FVSTETGLUtex: des-isopropyl-dihydro-fluvastatin-tetranor-glucuronide diffusion extracellular to periplasm | des-isopropyl-dihydro-fluvastatin-tetranor-glucuronide [extracellular space] ⇌ des-isopropyl-dihydro-fluvastatin-tetranor-glucuronide [periplasm] | several | - | - | -
FVSTETGLUt2pp: Glucuronate transport in via proton symport des-isopropyl-dihydro-fluvastatin-tetranor-glucuronide, periplasmatic | des-isopropyl-dihydro-fluvastatin-tetranor-glucuronide [periplasm] + proton [periplasm] → des-isopropyl-dihydro-fluvastatin-tetranor-glucuronide [cytosol] + proton [cytosol] | several | - | - | -
FVSTETtepp: beta-glucuronidase reaction product export des-isopropyl-dihydro-fluvastatin-tetranor, periplasmatic | des-isopropyl-dihydro-fluvastatin-tetranor [cytosol] → des-isopropyl-dihydro-fluvastatin-tetranor [periplasm] | several | - | - | -
FVSTETtex: des-isopropyl-dihydro-fluvastatin-tetranor diffusion extracellular to periplasm | des-isopropyl-dihydro-fluvastatin-tetranor [extracellular space] ⇌ des-isopropyl-dihydro-fluvastatin-tetranor [periplasm] | several | - | - | -
FVStepp: beta-glucuronidase reaction product export fluvastatin, periplasmatic | fluvastatin [cytosol] → fluvastatin [periplasm] | several | - | - | -
FVStex: fluvastatin diffusion extracellular to periplasm | fluvastatin [extracellular space] ⇌ fluvastatin [periplasm] | several | - | - | -
G6Ptex: D-Glucose 6-phosphate diffusion extracellular to periplasm | D-Glucose 6-phosphate [extracellular space] ⇌ D-Glucose 6-phosphate [periplasm] | several | - | - | -
G6Pt6_2pp: Glucose-6-phosphate transport via phosphate antiport, periplasmatic | D-Glucose 6-phosphate [periplasm] + 2 hydrogenphosphate [cytosol] → D-Glucose 6-phosphate [cytosol] + 2 hydrogenphosphate [periplasm] | several | - | - | -
GALCTN_Dtex: D-Galactonate diffusion extracellular to periplasm | D-Galactonate [extracellular space] ⇌ D-Galactonate [periplasm] | several | - | - | -
GALCTNt2rpp: D-galactonate transport via proton symport, reversible, periplasmatic | D-Galactonate [periplasm] + proton [periplasm] ⇌ D-Galactonate [cytosol] + proton [cytosol] | several | - | - | -
GALCT_Dtex: D-Galactarate diffusion extracellular to periplasm | D-Galactarate [extracellular space] ⇌ D-Galactarate [periplasm] | several | - | - | -
GALACtpp: galactarate transport in via proton symport, periplasmatic | D-Galactarate [periplasm] + proton [periplasm] ⇌ D-Galactarate [cytosol] + proton [cytosol] | several | - | - | -
GALTtex: galactitol diffusion extracellular to periplasm | galactitol [extracellular space] ⇌ galactitol [periplasm] | several | - | - | -
GALTptspp: Galactitol transport via PEP:Pyr PTS, periplasmatic | galactitol [periplasm] + Phosphoenolpyruvate [cytosol] → Galactitol 1-phosphate [cytosol] + Pyruvate [cytosol] | several | - | - | -
GALURt2rpp: galacturonate transport in via proton symport, periplasmatic | D-Galacturonate [cytosol] + proton [cytosol] ⇌ D-Galacturonate [periplasm] + proton [periplasm] | several | - | - | -
GALURtex: D-Galacturonate diffusion extracellular to periplasm | D-Galacturonate [extracellular space] ⇌ D-Galacturonate [periplasm] | several | - | - | -
GALtex: D-Galactose diffusion extracellular to periplasm | D-Galactose [extracellular space] ⇌ D-Galactose [periplasm] | several | - | - | -
GALabcpp: D-galactose transport via ABC system, periplasmatic | ATP [cytosol] + D-Galactose [periplasm] + Water [cytosol] → ADP [cytosol] + D-Galactose [cytosol] + proton [cytosol] + hydrogenphosphate [cytosol] | several | 3.6.3.17 | - | -
GALt2_2pp: D-Galactose Transport via Proton Symport, periplasmatic | D-Galactose [periplasm] + 2 proton [periplasm] ⇌ D-Galactose [cytosol] + 2 proton [cytosol] | several | - | - | -
GAMtex: D-Glucosamine diffusion extracellular to periplasm | D-Glucosamine [extracellular space] ⇌ D-Glucosamine [periplasm] | several | - | - | -
GAMptspp: D-glucosamine transport via PEP:Pyr PTS, periplasmatic | D-Glucosamine [periplasm] + Phosphoenolpyruvate [cytosol] → D-Glucosamine 6-phosphate [cytosol] + Pyruvate [cytosol] | several | - | - | -
GCALDtex: glycolaldehyde diffusion extracellular to periplasm | glycolaldehyde [extracellular space] ⇌ glycolaldehyde [periplasm] | several | - | - | -
GCALDtpp: Glycoaldehydye reversible transport, periplasmatic | glycolaldehyde [periplasm] ⇌ glycolaldehyde [cytosol] | several | - | - | -
GLC3MEACPtex: glucuronide-conjugate of 3-methoxy-acetaminophen diffusion extracellular to periplasm | glucuronide-conjugate of 3-methoxy-acetaminophen [extracellular space] ⇌ glucuronide-conjugate of 3-methoxy-acetaminophen [periplasm] | several | - | - | -
GLC3MEACPt2pp: Glucuronate transport in via proton symport glucuronide-conjugate of 3-methoxy-acetaminophen, periplasmatic | glucuronide-conjugate of 3-methoxy-acetaminophen [periplasm] + proton [periplasm] → glucuronide-conjugate of 3-methoxy-acetaminophen [cytosol] + proton [cytosol] | several | - | - | -
GLCNtex: D-gluconate diffusion extracellular to periplasm | D-gluconate [extracellular space] ⇌ D-gluconate [periplasm] | several | - | - | -
GLCNt2rpp: D-gluconate transport via proton symport, reversible, periplasmatic | D-gluconate [periplasm] + proton [periplasm] ⇌ D-gluconate [cytosol] + proton [cytosol] | several | - | - | -
GLCRtex: D-glucarate(2-) diffusion extracellular to periplasm | D-glucarate(2-) [extracellular space] ⇌ D-glucarate(2-) [periplasm] | several | - | - | -
GLCRt2pp: glucarate transport in via proton symport, periplasmatic | D-glucarate(2-) [periplasm] + proton [periplasm] ⇌ D-glucarate(2-) [cytosol] + proton [cytosol] | several | - | - | -
GLCURtex: D-glucuronate diffusion extracellular to periplasm | D-glucuronate [extracellular space] ⇌ D-glucuronate [periplasm] | several | - | - | -
GLCURt2rpp: glucuronate transport in via proton symport, periplasmatic | D-glucuronate [periplasm] + proton [periplasm] ⇌ D-glucuronate [cytosol] + proton [cytosol] | several | - | - | -
GLC_Dtex: D-glucose diffusion extracellular to periplasm | D-glucose [extracellular space] ⇌ D-glucose [periplasm] | several | - | - | -
GLCptspp: D-glucose transport via PEP:Pyr PTS, periplasmatic | D-glucose [periplasm] + Phosphoenolpyruvate [cytosol] → D-Glucose 6-phosphate [cytosol] + Pyruvate [cytosol] | several | - | - | -
GLN_Ltex: L-glutamine diffusion extracellular to periplasm | L-glutamine [extracellular space] ⇌ L-glutamine [periplasm] | several | - | - | -
GLNabcpp: L-glutamine transport via ABC system, periplasmatic | ATP [cytosol] + L-glutamine [periplasm] + Water [cytosol] → ADP [cytosol] + L-glutamine [cytosol] + proton [cytosol] + hydrogenphosphate [cytosol] | several | 3.6.3.21 | - | -
GLTMN_GLCtex: Galantamine Glucuronide diffusion extracellular to periplasm | Galantamine Glucuronide [extracellular space] ⇌ Galantamine Glucuronide [periplasm] | several | - | - | -
GLTMN_GLCt2pp: Glucuronate transport in via proton symport Galantamine Glucuronide, periplasmatic | Galantamine Glucuronide [periplasm] + proton [periplasm] → Galantamine Glucuronide [cytosol] + proton [cytosol] | several | - | - | -
GLTMNtepp: beta-glucuronidase reaction product export Galantamine, periplasmatic | Galantamine [cytosol] → Galantamine [periplasm] | several | - | - | -
GLTMNtex: Galantamine diffusion extracellular to periplasm | Galantamine [extracellular space] ⇌ Galantamine [periplasm] | several | - | - | -
GLU_Ltex: L-glutamate diffusion extracellular to periplasm | L-glutamate [extracellular space] ⇌ L-glutamate [periplasm] | several | - | - | -
GLUabcpp: L-glutamate transport via ABC system, periplasmatic | ATP [cytosol] + L-glutamate [periplasm] + Water [cytosol] → ADP [cytosol] + L-glutamate [cytosol] + proton [cytosol] + hydrogenphosphate [cytosol] | several | 3.6.3.21 | - | -
GLYASNtex: Glycyl-L-asparagine diffusion extracellular to periplasm | Glycyl-L-asparagine [extracellular space] ⇌ Glycyl-L-asparagine [periplasm] | several | - | - | -
GLYASNabcpp: Glycyl-L-asparagine transport via ABC system, periplasmatic | ATP [cytosol] + Glycyl-L-asparagine [periplasm] + Water [cytosol] → ADP [cytosol] + Glycyl-L-asparagine [cytosol] + proton [cytosol] + hydrogenphosphate [cytosol] | several | - | - | -
GLYASPtex: Glycyl-L-aspartate diffusion extracellular to periplasm | Glycyl-L-aspartate [extracellular space] ⇌ Glycyl-L-aspartate [periplasm] | several | - | - | -
GLYASPabcpp: Glycyl-L-aspartate transport via ABC system, periplasmatic | ATP [cytosol] + Glycyl-L-aspartate [periplasm] + Water [cytosol] → ADP [cytosol] + Glycyl-L-aspartate [cytosol] + proton [cytosol] + hydrogenphosphate [cytosol] | several | - | - | -
GLYBtex: glycine betaine diffusion extracellular to periplasm | glycine betaine [extracellular space] ⇌ glycine betaine [periplasm] | several | - | - | -
GLYBabcpp: Glycine betaine transport via ABC system, periplasmatic | ATP [cytosol] + glycine betaine [periplasm] + Water [cytosol] → ADP [cytosol] + glycine betaine [cytosol] + proton [cytosol] + hydrogenphosphate [cytosol] | several | - | - | -
GLYC3Ptex: Glycerol 3-phosphate diffusion extracellular to periplasm | Glycerol 3-phosphate [extracellular space] ⇌ Glycerol 3-phosphate [periplasm] | several | - | - | -
GLYC3Pabcpp: sn-Glycerol 3-phosphate transport via ABC system, periplasmatic | ATP [cytosol] + Glycerol 3-phosphate [periplasm] + Water [cytosol] → ADP [cytosol] + Glycerol 3-phosphate [cytosol] + proton [cytosol] + hydrogenphosphate [cytosol] | several | 3.6.3.20 | - | -
GLYC3Ptipp: glycerol-3-phosphate transport in via proton symport irreversible, periplasmatic | Glycerol 3-phosphate [periplasm] + proton [periplasm] → Glycerol 3-phosphate [cytosol] + proton [cytosol] | several | - | - | -
GLYCYStex: Gly-Cys diffusion extracellular to periplasm | Gly-Cys [extracellular space] ⇌ Gly-Cys [periplasm] | several | - | - | -